Selenoamino acid metabolism in Salmonella enterica subsp enterica serovar Enteritidis str SL909
Subsystem of AGORA2 Salmonella enterica subsp enterica serovar Enteritidis str SL909, a genome-scale metabolic model of Salmonella enterica subsp enterica serovar Enteritidis str SL909, version 2.01. It holds 3 reactions and 4 genes.

1. Se-Adenosylselenohomocysteine Hydrolase (SEAHCYSHYD), EC 3.3.1.1
   H2O + Se-Adenosylselenohomocysteine -> Adenosine + Selenohomocysteine  (cytosol)
   Genes: WP_001007166.1

2. Selenophosphate Synthase (SELNPS), EC 2.7.9.3
   ATP + H2O + Selenide -> AMP + phosphate + Selenophosphate  (cytosol)
   Genes: SEEEL909_RS32090 or WP_000434523.1

3. selenocysteine synthase (SELCYSS), EC 2.9.1.1
   Selenophosphate + L-Seryl-tRNA(Sec) -> H+ + phosphate + L-Selenocysteinyl-tRNA(Sec)  (cytosol)
   Genes: WP_000933988.1

Genes: WP_001007166.1, WP_000933988.1, SEEEL909_RS32090, WP_000434523.1